Generated by homology with MetaCyc database (JunGeng/Microbiota-D3): pyrimidine deoxyribonucleotides biosynthesis from CTP
Organism: an organism or community that the file does not name
5 reactions and 4 genes.

reaction | equation | compartment | EC | gene rule | PMID
dTDP kinase | ATP + dTDP → ADP + dTTP | system | 2.7.4.6 | WP_002566493.1 | -
deoxycytidylate deaminase;dCMP deaminase | dCMP + H+ + H2O → ammonium + dUMP | system | 3.5.4.12 | WP_002566702.1 | -
dTMP synthase;thymidylate synthase;5,10-methylenetetrahydrofolate:dUMP C-methyltransferase | dUMP + (-)CH2H4folate → DIHYDROFOLATE-GLU-N + dTMP | system | 2.1.1.45 | WP_002578252.1 | -
CDP reductase | CDP + Red-Thioredoxin → dCDP + Ox-Thioredoxin + H2O | system | 1.17.4.1 | WP_002576666.1 | -
dCDP kinase | ATP + dCDP → ADP + dCTP | system | 2.7.4.6 | WP_002566493.1 | -